Organism: Saccharomyces cerevisiae S288C
Source: YMDB

## Reactions of these enzymes among the pathway's metabolites
1. PA(14:1(11Z)/14:1(11Z)) + Hydrogen Ion + Cytidine triphosphate => Pyrophosphate + CDP-DG(14:1(11Z)/14:1(11Z)); enzyme: Phosphatidate cytidylyltransferase (CDS1), Phosphatidate cytidylyltransferase, mitochondrial (TAM41)
2. CDP-DG(14:1(11Z)/14:1(11Z)) + Glycerol 3-phosphate => PGP(16:0/16:0) + Hydrogen Ion + Cytidine monophosphate; enzyme: CDP-diacylglycerol--glycerol-3-phosphate 3-phosphatidyltransferase (PGS1)
3. PGP(16:0/16:0) + water => phosphate + PG(16:0/16:0); enzyme: Phosphatidylglycerophosphatase GEP4, mitochondrial (GEP4)
4. PG(16:0/16:0) + CDP-DG(16:0/28:1(9Z)) => Cytidine monophosphate + Hydrogen Ion + CL(14:1(11Z)/14:1(11Z)/16:0/28:1(9Z)); enzyme: Cardiolipin synthase (CRD1)
5. CL(14:1(11Z)/14:1(11Z)/16:0/28:1(9Z)) => 1-MLCL(0:0/16:0/16:0/16:0); enzyme: Cld1p (N1P9W4)
6. 2-MLCL(16:0/16:0/16:0/0:0) => CL(14:1(11Z)/14:1(11Z)/16:0/28:1(9Z)); enzyme: Taz1p (N1NWI7)

## Proteins
Probable 1-acyl-sn-glycerol-3-phosphate acyltransferase (SLC1, YDL052C, P33333); Glycerol-3-phosphate O-acyltransferase 1 (GPT1, YBL011W, P32784); Glycerol-3-phosphate O-acyltransferase 2 (GPT2, YKR067W, P36148); Lysophospholipid acyltransferase (ALE1, YOR175C, Q08548); CDP-diacylglycerol--glycerol-3-phosphate 3-phosphatidyltransferase (PGS1, YCL004W, P25578); Phosphatidate cytidylyltransferase (CDS1, YBR029C, P38221); Cardiolipin synthase (CRD1, YDL142C, Q07560); Lipase 5 (TGL5, YOR081C, Q12043); Lipase 4 (TGL4, YKR089C, P36165); Phosphatidylglycerophosphatase GEP4, mitochondrial (GEP4, YHR100C, P38812); Taz1p (N1NWI7); Cld1p (N1P9W4); Mitochondrial distribution and morphology protein 35 (MDM35, YKL053C-A, O60200); Mitochondrial distribution and morphology protein 10 (MDM10, YAL010C, P18409); Maintenance of mitochondrial morphology protein 1 (MMM1, YLL006W, P41800); Mitochondrial distribution and morphology protein 34 (MDM34, YGL219C, P53083); Phosphatidate cytidylyltransferase, mitochondrial (TAM41, YGR046W, P53230); Protein UPS1, mitochondrial (UPS1, YLR193C, Q05776); Lysophosphatidic acid:oleoyl-CoA acyltransferase 1 (LOA1, YPR139C, Q06508); Mitochondrial distribution and morphology protein 12 (MDM12, YOL009C, Q92328)

## Metabolites
Coenzyme A; Glycerol 3-phosphate; Pyrophosphate; LPA(16:0/0:0); Cytidine triphosphate; Palmityl-CoA; Dihydroxyacetone phosphate; Cytidine monophosphate; NADPH; NADP; hexadec-2-enoyl-CoA; palmitoyl-CoA; hydron; water; phosphate; PA(16:0/16:1(9Z)); CL(14:1(11Z)/14:1(11Z)/16:0/28:1(9Z)); 1-MLCL(0:0/16:0/16:0/16:0); 2-MLCL(16:0/16:0/16:0/0:0); CDP-DG(14:1(11Z)/14:1(11Z)); CDP-DG(16:0/28:1(9Z)); PA(14:1(11Z)/14:1(11Z)); PGP(16:0/16:0); PG(16:0/16:0); Glycerone phosphate

Pathway: Cardiolipin Biosynthesis CL(14:1(11Z)/14:1(11Z)/16:0/28:1(9Z)) (PW009407)